1249654.3 (emmamglass/PATHGENN): Glyoxylate and dicarboxylate metabolism
Organism: Ehrlichia chaffeensis str. Osceola
3 reactions and 5 genes.
The model file names no subsystems; reactions are grouped by the subsystem or pathway that their identifiers have in BiGG, VMH, KEGG or MetaCyc, so a group may be only a fragment of its pathway.
Gene identifiers with a prefix, such as ech:ECH_0992, appear to be sequence matches in KEGG and can belong to other species.

- Glycine + Tetrahydrofolate + NAD ⇌ 5-10-Methylenetetrahydrofolate + NADH + CO2 + NH3 in the cytosol. Aminomethyltransferase (EC 1.4.4.2, 1.8.1.4, 2.1.2.10), encoded by ech:ECH_0992 or ech:ECH_0509 or mym:A176_000558.
- 2-Phosphoglycolate + H2O → Glycolate + Phosphate in the cytosol. Phosphoglycolate Phosphatase, Glyoxysomal (EC 3.1.3.18), encoded by ech:ECH_0332.
- NAD + Formate → NADH + CO2 in the cytosol. Nad+ Oxidoreductase (EC 1.17.1.9, 1.2.1.2), encoded by hyl:LPB072_06730.

Genes: ech:ECH_0992, ech:ECH_0509, mym:A176_000558, ech:ECH_0332, hyl:LPB072_06730